A KEGG organism pathway
Organism: Acinetobacter baumannii AB0057 (Prokaryotes > Bacteria > other Gammaproteobacteria > Acinetobacter)
Derived from the reference map by orthology, which does not show that the pathway is active here.

Reaction sequence 1:
(1) Acetyl-CoA + Oxaloacetate <=> Citrate. Citrate + CoA <=> Acetyl-CoA + H2O + Oxaloacetate (R00351, EC 2.3.3.1, 2.3.3.5). Catalysed by citrate synthase: gltA (AB57_06550); 2-methylcitrate synthase: AB57_0123.
(2) Citrate => Isocitrate. Citrate <=> cis-Aconitate + H2O (R01325, EC 4.2.1.3). Catalysed by aconitate hydratase: AB57_0636; aconitate hydratase 2 / 2-methylisocitrate dehydratase: AB57_2462. Then: Isocitrate <=> cis-Aconitate + H2O (R01900, EC 4.2.1.3). Catalysed by aconitate hydratase: AB57_0636; aconitate hydratase 2 / 2-methylisocitrate dehydratase: AB57_2462. Alternatively: Citrate <=> Isocitrate (R01324, EC 4.2.1.3). Catalysed by aconitate hydratase: AB57_0636; aconitate hydratase 2 / 2-methylisocitrate dehydratase: AB57_2462.
(3) Isocitrate => 2-Oxoglutarate. Isocitrate + NADP+ <=> Oxalosuccinate + NADPH + H+ (R01899, EC 1.1.1.42). Catalysed by isocitrate dehydrogenase: AB57_2919, AB57_2921. Then: Oxalosuccinate <=> 2-Oxoglutarate + CO2 (R00268, EC 1.1.1.42). Catalysed by isocitrate dehydrogenase: AB57_2919, AB57_2921. Alternatively: Isocitrate + NADP+ <=> 2-Oxoglutarate + CO2 + NADPH + H+ (R00267, EC 1.1.1.42). Catalysed by isocitrate dehydrogenase: AB57_2919, AB57_2921.
(4) 2-Oxoglutarate + Enzyme N6-(lipoyl)lysine => [Dihydrolipoyllysine-residue succinyltransferase] S-succinyldihydrolipoyllysine. 2-Oxoglutarate + Thiamin diphosphate <=> 3-Carboxy-1-hydroxypropyl-ThPP + CO2 (R00621, EC 1.2.4.2). Catalysed by 2-oxoglutarate dehydrogenase E1 component: AB57_3126. Then: 3-Carboxy-1-hydroxypropyl-ThPP + Enzyme N6-(lipoyl)lysine <=> [Dihydrolipoyllysine-residue succinyltransferase] S-succinyldihydrolipoyllysine + Thiamin diphosphate (R03316, EC 1.2.4.2). Catalysed by 2-oxoglutarate dehydrogenase E1 component: AB57_3126. Alternatively: 2-Oxoglutarate + Enzyme N6-(lipoyl)lysine <=> [Dihydrolipoyllysine-residue succinyltransferase] S-succinyldihydrolipoyllysine + CO2 (R01700, EC 1.2.4.2). Catalysed by 2-oxoglutarate dehydrogenase E1 component: AB57_3126.
(5) [Dihydrolipoyllysine-residue succinyltransferase] S-succinyldihydrolipoyllysine => Succinyl-CoA + Enzyme N6-(dihydrolipoyl)lysine. Succinyl-CoA + Enzyme N6-(dihydrolipoyl)lysine <=> CoA + [Dihydrolipoyllysine-residue succinyltransferase] S-succinyldihydrolipoyllysine (R02570, EC 2.3.1.61). Catalysed by 2-oxoglutarate dehydrogenase E2 component (dihydrolipoamide succinyltransferase): AB57_3125.
(6) Enzyme N6-(dihydrolipoyl)lysine => Enzyme N6-(lipoyl)lysine. Enzyme N6-(dihydrolipoyl)lysine + NAD+ <=> Enzyme N6-(lipoyl)lysine + NADH + H+ (R07618, EC 1.8.1.4). Catalysed by dihydrolipoyl dehydrogenase: AB57_1931, AB57_3124, AB57_3436.
(7) Succinyl-CoA <=> Succinate. ATP + Succinate + CoA <=> ADP + Orthophosphate + Succinyl-CoA (R00405, EC 6.2.1.5). Catalysed by succinyl-CoA synthetase alpha subunit: AB57_3122; succinyl-CoA synthetase beta subunit: AB57_3123. Alternatively: Succinyl-CoA + Acetate <=> Acetyl-CoA + Succinate (R10343, EC 2.8.3.18). Catalysed by succinyl-CoA:acetate CoA-transferase: AB57_3679.
(8) Succinate <=> Fumarate. Quinone + Succinate <=> Hydroquinone + Fumarate (R02164, EC 1.3.5.1). Catalysed by succinate dehydrogenase flavoprotein subunit: AB57_3129; succinate dehydrogenase iron-sulfur subunit: sdhB (AB57_3128); succinate dehydrogenase cytochrome b subunit: AB57_3131; succinate dehydrogenase membrane anchor subunit: AB57_3130.
(9) Fumarate <=> (S)-Malate. (S)-Malate <=> Fumarate + H2O (R01082, EC 4.2.1.2). Catalysed by fumarate hydratase, class I: AB57_0584; fumarate hydratase, class II: AB57_2334.
(10) (S)-Malate => Oxaloacetate. (S)-Malate + NAD+ <=> Oxaloacetate + NADH + H+ (R00342, EC 1.1.1.37). Catalysed by malate dehydrogenase: AB57_3474. Alternatively: (S)-Malate + Quinone <=> Oxaloacetate + Hydroquinone (R00361, EC 1.1.5.4). Catalysed by malate dehydrogenase (quinone): AB57_1001.

Reaction sequence 2:
(1) Oxaloacetate + Propanoyl-CoA <=> 2-Methylcitrate. 2-Methylcitrate + CoA <=> Propanoyl-CoA + Oxaloacetate + H2O (R00931, EC 2.3.3.5). Catalysed by 2-methylcitrate synthase: AB57_0123.
(2) 2-Methylcitrate => 2-Methyl-trans-aconitate. 2-Methylcitrate <=> 2-Methyl-trans-aconitate + H2O (R11263, EC 4.2.1.117). Catalysed by 2-methylcitrate dehydratase (2-methyl-trans-aconitate forming): AB57_0124.
(3) 2-Methyl-trans-aconitate <=> (Z)-But-2-ene-1,2,3-tricarboxylate (R11264, EC 5.3.3.-). Catalysed by 2-methylaconitate isomerase: AB57_3183.
(4) (Z)-But-2-ene-1,2,3-tricarboxylate <=> (2S,3R)-3-Hydroxybutane-1,2,3-tricarboxylate. (2S,3R)-3-Hydroxybutane-1,2,3-tricarboxylate <=> (Z)-But-2-ene-1,2,3-tricarboxylate + H2O (R04425, EC 4.2.1.99). Catalysed by aconitate hydratase 2 / 2-methylisocitrate dehydratase: AB57_2462; aconitate hydratase A / 2-methylisocitrate dehydratase: AB57_0636.
(5) (2S,3R)-3-Hydroxybutane-1,2,3-tricarboxylate <=> Succinate. (2S,3R)-3-Hydroxybutane-1,2,3-tricarboxylate <=> Pyruvate + Succinate (R00409, EC 4.1.3.30). Catalysed by isocitrate/methylisocitrate lyase: AB57_1087; methylisocitrate lyase: AB57_0122.
(6) Succinate <=> Fumarate. Reaction R02164 (AB57_3129, sdhB, AB57_3131, AB57_3130), as in step 8 of reaction sequence 1.
(7) Fumarate <=> (S)-Malate. Reaction R01082 (AB57_0584, AB57_2334), as in step 9 of reaction sequence 1.
(8) (S)-Malate => Oxaloacetate. Reaction R00342 (AB57_3474), as in step 10 of reaction sequence 1. Alternatively: Reaction R00361 (AB57_1001), as in step 10 of reaction sequence 1.

Reaction sequence 3:
(1) D-Fructose 6-phosphate + D-Glyceraldehyde 3-phosphate <=> D-Erythrose 4-phosphate + D-Xylulose 5-phosphate (R01067, EC 2.2.1.1). Catalysed by transketolase: AB57_1046, AB57_1047, AB57_1762.
(2) D-Erythrose 4-phosphate + D-Fructose 6-phosphate <=> Sedoheptulose 7-phosphate + D-Glyceraldehyde 3-phosphate. Sedoheptulose 7-phosphate + D-Glyceraldehyde 3-phosphate <=> D-Erythrose 4-phosphate + D-Fructose 6-phosphate (R08575, EC 2.2.1.2). Catalysed by transaldolase: AB57_2386.
(3) Sedoheptulose 7-phosphate + D-Glyceraldehyde 3-phosphate <=> D-Ribose 5-phosphate + D-Xylulose 5-phosphate (R01641, EC 2.2.1.1). Catalysed by transketolase: AB57_1046, AB57_1047, AB57_1762.
(4) D-Xylulose 5-phosphate <=> D-Ribulose 5-phosphate. D-Ribulose 5-phosphate <=> D-Xylulose 5-phosphate (R01529, EC 5.1.3.1). Catalysed by ribulose-phosphate 3-epimerase: AB57_0753.
(5) D-Ribulose 5-phosphate <=> D-Ribose 5-phosphate. D-Ribose 5-phosphate <=> D-Ribulose 5-phosphate (R01056, EC 5.3.1.6). Catalysed by ribose 5-phosphate isomerase A: AB57_2251.

Reaction sequence 4:
(1) Acetyl-CoA + Oxaloacetate <=> Citrate. Reaction R00351 (gltA, AB57_0123), as in step 1 of reaction sequence 1.
(2) Citrate => cis-Aconitate. Reaction R01325 (AB57_0636, AB57_2462), as in step 2 of reaction sequence 1.
(3) cis-Aconitate => Isocitrate. Reaction R01900 (AB57_0636, AB57_2462), as in step 2 of reaction sequence 1.
(4) Isocitrate => Glyoxylate. Isocitrate <=> Succinate + Glyoxylate (R00479, EC 4.1.3.1). Catalysed by isocitrate/methylisocitrate lyase: AB57_1087.
(5) Acetyl-CoA + Glyoxylate <=> (S)-Malate. (S)-Malate + CoA <=> Acetyl-CoA + H2O + Glyoxylate (R00472, EC 2.3.3.9). Catalysed by malate synthase: AB57_1825.
(6) (S)-Malate <=> Oxaloacetate. Reaction R00342 (AB57_3474), as in step 10 of reaction sequence 1.

Reaction sequence 5:
(1) 3-Phospho-D-glycerate => 3-Phosphonooxypyruvate. 3-Phospho-D-glycerate + NAD+ <=> 3-Phosphonooxypyruvate + NADH + H+ (R01513, EC 1.1.1.95). Catalysed by D-3-phosphoglycerate dehydrogenase / 2-oxoglutarate reductase: AB57_3607.
(2) 3-Phosphonooxypyruvate => O-Phospho-L-serine. O-Phospho-L-serine + 2-Oxoglutarate <=> 3-Phosphonooxypyruvate + L-Glutamate (R04173, EC 2.6.1.52). Catalysed by phosphoserine aminotransferase: AB57_3027.
(3) O-Phospho-L-serine => L-Serine. O-Phospho-L-serine + H2O <=> L-Serine + Orthophosphate (R00582, EC 3.1.3.3). Catalysed by phosphoserine phosphatase: AB57_3836; phosphoserine / homoserine phosphotransferase: AB57_3275.

Reaction sequence 6:
(1) L-Serine => O-Acetyl-L-serine. L-Serine + Acetyl-CoA <=> O-Acetyl-L-serine + CoA (R00586, EC 2.3.1.30). Catalysed by serine O-acetyltransferase: AB57_1640, AB57_1694.
(2) O-Acetyl-L-serine + Hydrogen sulfide => L-Cysteine. O-Acetyl-L-serine + Hydrogen sulfide <=> L-Cysteine + Acetate (R00897, EC 2.5.1.47). Catalysed by cysteine synthase: AB57_0213.

Reaction sequence 7:
(1) Acetyl-CoA <=> Acetyl phosphate. Acetyl-CoA + Orthophosphate <=> CoA + Acetyl phosphate (R00230, EC 2.3.1.8). Catalysed by phosphate acetyltransferase: AB57_0585.
(2) Acetyl phosphate <=> Acetate. ATP + Acetate <=> ADP + Acetyl phosphate (R00315, EC 2.7.2.1). Catalysed by acetate kinase: AB57_0586.

Reaction sequence 8 (genes listed for only part of it):
(1) CO2 + D-Ribulose 1,5-bisphosphate => 3-Phospho-D-glycerate. Reaction R00024. No gene is listed for this step.
(2) 3-Phospho-D-glycerate <=> 3-Phospho-D-glyceroyl phosphate. ATP + 3-Phospho-D-glycerate <=> ADP + 3-Phospho-D-glyceroyl phosphate (R01512, EC 2.7.2.3). Catalysed by phosphoglycerate kinase: AB57_1787.
(3) 3-Phospho-D-glyceroyl phosphate <=> D-Glyceraldehyde 3-phosphate. D-Glyceraldehyde 3-phosphate + Orthophosphate + NAD+ <=> 3-Phospho-D-glyceroyl phosphate + NADH + H+ (R01061, EC 1.2.1.12). Catalysed by glyceraldehyde 3-phosphate dehydrogenase (phosphorylating): AB57_1312, AB57_2944.
(4) D-Glyceraldehyde 3-phosphate <=> Glycerone phosphate (R01015, EC 5.3.1.1). Catalysed by triosephosphate isomerase (TIM): AB57_0411.
(5) D-Glyceraldehyde 3-phosphate + Glycerone phosphate <=> D-Fructose 1,6-bisphosphate. D-Fructose 1,6-bisphosphate <=> Glycerone phosphate + D-Glyceraldehyde 3-phosphate (R01068, EC 4.1.2.13). Catalysed by fructose-bisphosphate aldolase, class II: AB57_1789.
(6) D-Fructose 1,6-bisphosphate => D-Fructose 6-phosphate. D-Fructose 1,6-bisphosphate + H2O <=> D-Fructose 6-phosphate + Orthophosphate (R00762, EC 3.1.3.11). Catalysed by fructose-1,6-bisphosphatase I: AB57_3005.
(7) D-Fructose 6-phosphate + D-Glyceraldehyde 3-phosphate <=> D-Erythrose 4-phosphate + D-Xylulose 5-phosphate. Reaction R01067 (AB57_1046, AB57_1047, AB57_1762), as in step 1 of reaction sequence 3.
(8) D-Erythrose 4-phosphate + Glycerone phosphate => Sedoheptulose 1,7-bisphosphate. Sedoheptulose 1,7-bisphosphate <=> Glycerone phosphate + D-Erythrose 4-phosphate (R01829, EC 4.1.2.13). Catalysed by fructose-bisphosphate aldolase, class II: AB57_1789.
(9) From the product of step 7: D-Erythrose 4-phosphate + D-Fructose 6-phosphate <=> Sedoheptulose 7-phosphate + D-Glyceraldehyde 3-phosphate. Reaction R08575 (AB57_2386), as in step 2 of reaction sequence 3.
(10) From the product of step 8: Sedoheptulose 1,7-bisphosphate => Sedoheptulose 7-phosphate. Reaction R01845. No gene is listed for this step.
(11) Sedoheptulose 7-phosphate + D-Glyceraldehyde 3-phosphate <=> D-Ribose 5-phosphate + D-Xylulose 5-phosphate. Reaction R01641 (AB57_1046, AB57_1047, AB57_1762), as in step 3 of reaction sequence 3.
(12) D-Ribose 5-phosphate <=> D-Ribulose 5-phosphate. Reaction R01056 (AB57_2251), as in step 5 of reaction sequence 3.
(13) From the product of step 11: D-Xylulose 5-phosphate <=> D-Ribulose 5-phosphate. Reaction R01529 (AB57_0753), as in step 4 of reaction sequence 3.
(14) D-Ribulose 5-phosphate => D-Ribulose 1,5-bisphosphate. Reaction R01523. No gene is listed for this step.

Reaction sequence 9 (genes listed for only part of it):
(1) beta-D-Glucose 6-phosphate => D-Glucono-1,5-lactone 6-phosphate. Reaction R02736 or R10907. No gene is listed for this step.
(2) D-Glucono-1,5-lactone 6-phosphate => 6-Phospho-D-gluconate. D-Glucono-1,5-lactone 6-phosphate + H2O <=> 6-Phospho-D-gluconate (R02035, EC 3.1.1.31). Catalysed by 6-phosphogluconolactonase: AB57_2373.
(3) 6-Phospho-D-gluconate => D-Ribulose 5-phosphate. Reaction R01528 or R10221. No gene is listed for this step.
(4) D-Ribulose 5-phosphate <=> D-Xylulose 5-phosphate. Reaction R01529 (AB57_0753), as in step 4 of reaction sequence 3.
(5) From the product of step 3: D-Ribulose 5-phosphate <=> D-Ribose 5-phosphate. Reaction R01056 (AB57_2251), as in step 5 of reaction sequence 3.
(6) D-Ribose 5-phosphate + D-Xylulose 5-phosphate <=> Sedoheptulose 7-phosphate + D-Glyceraldehyde 3-phosphate. Reaction R01641 (AB57_1046, AB57_1047, AB57_1762), as in step 3 of reaction sequence 3.
(7) Sedoheptulose 7-phosphate + D-Glyceraldehyde 3-phosphate <=> D-Erythrose 4-phosphate + D-Fructose 6-phosphate. Reaction R08575 (AB57_2386), as in step 2 of reaction sequence 3.
(8) D-Erythrose 4-phosphate + D-Xylulose 5-phosphate <=> D-Fructose 6-phosphate + D-Glyceraldehyde 3-phosphate. Reaction R01067 (AB57_1046, AB57_1047, AB57_1762), as in step 1 of reaction sequence 3.
(9) D-Fructose 6-phosphate <=> alpha-D-Glucose 6-phosphate. alpha-D-Glucose 6-phosphate <=> D-Fructose 6-phosphate (R13199, EC 5.3.1.9). Catalysed by glucose-6-phosphate isomerase: gpi (AB57_06160).
(10) alpha-D-Glucose 6-phosphate <=> beta-D-Glucose 6-phosphate (R02739, EC 5.3.1.9). Catalysed by glucose-6-phosphate isomerase: gpi.

Reaction sequence 10 (genes listed for only part of it):
(1) alpha-D-Glucose => alpha-D-Glucose 6-phosphate. Reaction R01786 or R02189 or R09085. No gene is listed for this step.
(2) alpha-D-Glucose 6-phosphate <=> D-Fructose 6-phosphate. Reaction R13199 (gpi), as in step 9 of reaction sequence 9.
(3) D-Fructose 6-phosphate => D-Fructose 1,6-bisphosphate. Reaction R00756 or R05805. No gene is listed for this step.
(4) D-Fructose 1,6-bisphosphate <=> Glycerone phosphate + D-Glyceraldehyde 3-phosphate. Reaction R01068 (AB57_1789), as in step 5 of reaction sequence 8.
(5) Glycerone phosphate <=> D-Glyceraldehyde 3-phosphate. Reaction R01015 (AB57_0411), as in step 4 of reaction sequence 8.
(6) D-Glyceraldehyde 3-phosphate <=> 3-Phospho-D-glyceroyl phosphate. Reaction R01061 (AB57_1312, AB57_2944), as in step 3 of reaction sequence 8.
(7) 3-Phospho-D-glyceroyl phosphate <=> 3-Phospho-D-glycerate. Reaction R01512 (AB57_1787), as in step 2 of reaction sequence 8.
(8) 3-Phospho-D-glycerate <=> 2-Phospho-D-glycerate. 2-Phospho-D-glycerate <=> 3-Phospho-D-glycerate (R01518, EC 5.4.2.12). Catalysed by 2,3-bisphosphoglycerate-independent phosphoglycerate mutase: AB57_0321.
(9) 2-Phospho-D-glycerate <=> Phosphoenolpyruvate. 2-Phospho-D-glycerate <=> Phosphoenolpyruvate + H2O (R00658, EC 4.2.1.11). Catalysed by enolase 1/2/3: AB57_2230.
(10) Phosphoenolpyruvate => Pyruvate. Reaction R00200. No gene is listed for this step.

Reaction sequence 11 (genes listed for only part of it):
(1) beta-D-Glucose 6-phosphate => D-Glucono-1,5-lactone 6-phosphate. Reaction R02736. No gene is listed for this step.
(2) D-Glucono-1,5-lactone 6-phosphate => 6-Phospho-D-gluconate. Reaction R02035 (AB57_2373), as in step 2 of reaction sequence 9.
(3) 6-Phospho-D-gluconate => 2-Dehydro-3-deoxy-6-phospho-D-gluconate. 6-Phospho-D-gluconate <=> 2-Dehydro-3-deoxy-6-phospho-D-gluconate + H2O (R02036, EC 4.2.1.12). Catalysed by phosphogluconate dehydratase: AB57_0587.
(4) 2-Dehydro-3-deoxy-6-phospho-D-gluconate <=> D-Glyceraldehyde 3-phosphate + Pyruvate (R05605, EC 4.1.2.14). Catalysed by 2-dehydro-3-deoxyphosphogluconate aldolase / (4S)-4-hydroxy-2-oxoglutarate aldolase: AB57_0588.

Reaction sequence 12 (genes listed for only part of it):
(1) Phosphoenolpyruvate => Oxaloacetate. Orthophosphate + Oxaloacetate <=> H2O + Phosphoenolpyruvate + CO2 (R00345, EC 4.1.1.31). Catalysed by phosphoenolpyruvate carboxylase: AB57_3906.
(2) Oxaloacetate <=> (S)-Malate. Reaction R00343. No gene is listed for this step.
(3) (S)-Malate <=> Pyruvate + CO2. (S)-Malate + NADP+ <=> Pyruvate + CO2 + NADPH + H+ (R00216, EC 1.1.1.40). Catalysed by malate dehydrogenase (oxaloacetate-decarboxylating)(NADP+): AB57_2773.
(4) Pyruvate => Phosphoenolpyruvate. Reaction R00206. No gene is listed for this step.

Further reactions:
* Acetyl-CoA => Malonyl-CoA. ATP + Acetyl-CoA + HCO3- <=> ADP + Orthophosphate + Malonyl-CoA (R00742, EC 6.4.1.2). Catalysed by acetyl-CoA carboxylase, biotin carboxylase subunit: AB57_2360; acetyl-CoA carboxylase carboxyl transferase subunit alpha: AB57_0711; acetyl-CoA carboxylase carboxyl transferase subunit beta: AB57_3372; acetyl-CoA carboxylase biotin carboxyl carrier protein: AB57_2359; acetyl-CoA/propionyl-CoA/long-chain acyl-CoA carboxylase, biotin carboxylase, biotin carboxyl carrier protein: AB57_1456.
* 3-Hydroxypropionyl-CoA => Propenoyl-CoA. 3-Hydroxypropionyl-CoA <=> Propenoyl-CoA + H2O (R03045, EC 4.2.1.17). Catalysed by 3-hydroxyacyl-CoA dehydrogenase / enoyl-CoA hydratase / 3-hydroxybutyryl-CoA epimerase: AB57_3357; 3-hydroxyacyl-CoA dehydrogenase / enoyl-CoA hydratase / 3-hydroxybutyryl-CoA epimerase / enoyl-CoA isomerase: AB57_0387.
* Propanoyl-CoA => (S)-Methylmalonyl-CoA. ATP + Propanoyl-CoA + HCO3- <=> ADP + Orthophosphate + (S)-Methylmalonyl-CoA (R01859, EC 6.4.1.3). Catalysed by acetyl-CoA/propionyl-CoA/long-chain acyl-CoA carboxylase, biotin carboxylase, biotin carboxyl carrier protein: AB57_1456.
* Crotonoyl-CoA <=> (S)-3-Hydroxybutanoyl-CoA. (S)-3-Hydroxybutanoyl-CoA <=> Crotonoyl-CoA + H2O (R03026, EC 4.2.1.17). Catalysed by 3-hydroxyacyl-CoA dehydrogenase / enoyl-CoA hydratase / 3-hydroxybutyryl-CoA epimerase: AB57_3357; 3-hydroxyacyl-CoA dehydrogenase / enoyl-CoA hydratase / 3-hydroxybutyryl-CoA epimerase / enoyl-CoA isomerase: AB57_0387.
* (S)-3-Hydroxybutanoyl-CoA <=> Acetoacetyl-CoA. (S)-3-Hydroxybutanoyl-CoA + NAD+ <=> Acetoacetyl-CoA + NADH + H+ (R01975, EC 1.1.1.35). Catalysed by 3-hydroxyacyl-CoA dehydrogenase / enoyl-CoA hydratase / 3-hydroxybutyryl-CoA epimerase: AB57_3357; 3-hydroxyacyl-CoA dehydrogenase / enoyl-CoA hydratase / 3-hydroxybutyryl-CoA epimerase / enoyl-CoA isomerase: AB57_0387.
* Acetoacetyl-CoA <=> Acetyl-CoA. 2 Acetyl-CoA <=> CoA + Acetoacetyl-CoA (R00238, EC 2.3.1.9). Catalysed by acetyl-CoA C-acetyltransferase: AB57_1582, AB57_1960, AB57_2383, AB57_3346, AB57_3356.
* Pyruvate => Phosphoenolpyruvate. ATP + Pyruvate + H2O <=> AMP + Phosphoenolpyruvate + Orthophosphate (R00199, EC 2.7.9.2). Catalysed by pyruvate, water dikinase: AB57_2501.
* Hydrogen peroxide => Oxygen. 2 Hydrogen peroxide <=> Oxygen + 2 H2O (R00009, EC 1.11.1.6). Catalysed by catalase: AB57_1549, AB57_1617.
* Glycine => L-Serine. 5,10-Methylenetetrahydrofolate + Glycine + H2O <=> Tetrahydrofolate + L-Serine (R00945, EC 2.1.2.1). Catalysed by glycine hydroxymethyltransferase: glyA (AB57_2665).
* Glycine => Ammonia. Glycine + Tetrahydrofolate + NAD+ <=> 5,10-Methylenetetrahydrofolate + Ammonia + CO2 + NADH + H+ (R01221, EC 1.4.1.27). Catalysed by dihydrolipoyl dehydrogenase: AB57_1931, AB57_3124, AB57_3436; glycine cleavage system H protein: AB57_1774.
* (S)-Malate <=> Pyruvate. (S)-Malate + NAD+ <=> Pyruvate + CO2 + NADH + H+ (R00214, EC 1.1.1.38). Catalysed by malate dehydrogenase (oxaloacetate-decarboxylating): AB57_0179.
* Acetate => Acetyl-CoA. ATP + Acetate + CoA <=> AMP + Diphosphate + Acetyl-CoA (R00235, EC 6.2.1.1). Catalysed by acetyl-CoA synthetase: AB57_0146, AB57_2480, AB57_3756.
* 10-Formyltetrahydrofolate => 5,10-Methenyltetrahydrofolate. 5,10-Methenyltetrahydrofolate + H2O <=> 10-Formyltetrahydrofolate + H+ (R01655, EC 3.5.4.9). Catalysed by methylenetetrahydrofolate dehydrogenase (NADP+) / methenyltetrahydrofolate cyclohydrolase: AB57_3091.
* 5,10-Methenyltetrahydrofolate => 5,10-Methylenetetrahydrofolate. 5,10-Methylenetetrahydrofolate + NADP+ <=> 5,10-Methenyltetrahydrofolate + NADPH (R01220, EC 1.5.1.5). Catalysed by methylenetetrahydrofolate dehydrogenase (NADP+) / methenyltetrahydrofolate cyclohydrolase: AB57_3091.
* 5,10-Methylenetetrahydrofolate => 5-Methyltetrahydrofolate. 5-Methyltetrahydrofolate + NAD+ <=> 5,10-Methylenetetrahydrofolate + NADH + H+ (R07168, EC 1.5.1.54). Catalysed by methylenetetrahydrofolate reductase (NADH): AB57_2112, AB57_2768.
* Propanoyl-CoA => Propenoyl-CoA. Electron-transferring flavoprotein + Propanoyl-CoA <=> Reduced electron-transferring flavoprotein + Propenoyl-CoA (R04432, EC 1.3.8.1). Catalysed by butyryl-CoA dehydrogenase: AB57_0147.
* 3-Oxopropanoate => Acetyl-CoA. 3-Oxopropanoate + CoA + NAD+ <=> Acetyl-CoA + CO2 + NADH + H+ (R00705, EC 1.2.1.18, 1.2.1.27). Catalysed by malonate-semialdehyde dehydrogenase (acetylating) / methylmalonate-semialdehyde dehydrogenase: AB57_0144, AB57_2593.
* 3-Oxopropanoate => Acetyl-CoA. 3-Oxopropanoate + CoA + NADP+ <=> Acetyl-CoA + CO2 + NADPH + H+ (R00706, EC 1.2.1.18). Catalysed by malonate-semialdehyde dehydrogenase (acetylating) / methylmalonate-semialdehyde dehydrogenase: AB57_0144, AB57_2593.
* Dihydrolipoylprotein => Lipoylprotein. Dihydrolipoylprotein + NAD+ <=> Lipoylprotein + NADH + H+ (R03815, EC 1.8.1.4). Catalysed by dihydrolipoyl dehydrogenase: AB57_1931, AB57_3124, AB57_3436.
* D-Ribose 5-phosphate <=> 5-Phospho-alpha-D-ribose 1-diphosphate. ATP + D-Ribose 5-phosphate <=> AMP + 5-Phospho-alpha-D-ribose 1-diphosphate (R01049, EC 2.7.6.1). Catalysed by ribose-phosphate pyrophosphokinase: AB57_0882, AB57_2115.
* 2-Oxoglutarate <=> L-Glutamate. L-Glutamate + NADP+ + H2O <=> 2-Oxoglutarate + Ammonia + NADPH + H+ (R00248, EC 1.4.1.3). Catalysed by glutamate dehydrogenase (NAD(P)+): AB57_3588.
* Pyruvate => Acetyl-CoA. Pyruvate + CoA + NAD+ <=> Acetyl-CoA + CO2 + NADH + H+ (R00209, EC 1.2.1.104). Catalysed by pyruvate dehydrogenase E1 component: AB57_3777; dihydrolipoyl dehydrogenase: AB57_1931, AB57_3124, AB57_3436; pyruvate dehydrogenase E2 component (dihydrolipoyllysine-residue acetyltransferase): AB57_1930, AB57_3776.
* Butanoyl-CoA => Crotonoyl-CoA. Butanoyl-CoA + FAD <=> FADH2 + Crotonoyl-CoA (R01175, EC 1.3.8.1). Catalysed by butyryl-CoA dehydrogenase: AB57_0147.
* (S)-3-Hydroxybutanoyl-CoA <=> Acetoacetyl-CoA. (S)-3-Hydroxybutanoyl-CoA + NADP+ <=> Acetoacetyl-CoA + NADPH + H+ (R01976, EC 1.1.1.157). Catalysed by 3-hydroxybutyryl-CoA dehydrogenase: AB57_1526, AB57_1583.
* D-Glyceraldehyde 3-phosphate => 3-Phospho-D-glycerate. D-Glyceraldehyde 3-phosphate + NADP+ + H2O <=> 3-Phospho-D-glycerate + NADPH + H+ (R01058, EC 1.2.1.9). Catalysed by glyceraldehyde-3-phosphate dehydrogenase (NADP+): AB57_0591.
* 2-Oxoglutarate => Succinyl-CoA. 2-Oxoglutarate + CoA + NAD+ <=> Succinyl-CoA + CO2 + NADH + H+ (R08549, EC 1.2.1.105). Catalysed by 2-oxoglutarate dehydrogenase E1 component: AB57_3126; dihydrolipoyl dehydrogenase: AB57_1931, AB57_3124, AB57_3436; 2-oxoglutarate dehydrogenase E2 component (dihydrolipoamide succinyltransferase): AB57_3125.
* alpha-D-Glucose 6-phosphate <=> beta-D-Fructose 6-phosphate (R02740, EC 5.3.1.9). Catalysed by glucose-6-phosphate isomerase: gpi.
* L-Serine => Ammonia + Pyruvate. L-Serine <=> Pyruvate + Ammonia (R00220, EC 4.3.1.17, 4.3.1.19). Catalysed by L-serine dehydratase: AB57_1517; threonine dehydratase: AB57_2252, AB57_3292.
* D-Gluconic acid => 6-Phospho-D-gluconate. ATP + D-Gluconic acid <=> ADP + 6-Phospho-D-gluconate (R01737, EC 2.7.1.12). Catalysed by gluconokinase: AB57_0590.
* Formaldehyde => Formate. S-Formylglutathione + H2O <=> Formate + Glutathione (R00527, EC 3.1.2.12). Catalysed by S-formylglutathione hydrolase: AB57_0751.
* Formaldehyde => Formate. S-(Hydroxymethyl)glutathione + NAD+ <=> S-Formylglutathione + NADH + H+ (R06983, EC 1.1.1.284). Catalysed by S-(hydroxymethyl)glutathione dehydrogenase / alcohol dehydrogenase: AB57_2002.

Name of this pathway: Carbon metabolism - Acinetobacter baumannii AB0057
KEGG pathway abn01200
Class: Pathway map

Carbon metabolism is the most basic aspect of life. This map presents an overall view of central carbon metabolism, where the number of carbons is shown for each compound denoted by a circle, excluding a cofactor (CoA, CoM, THF, or THMPT) that is replaced by an asterisk. The map contains carbon utilization pathways of glycolysis (map00010), pentose phosphate pathway (map00030), and citrate cycle (map00020), and six known carbon fixation pathways (map00710 and map00720) as well as some pathways of methane metabolism (map00680). The six carbon fixation pathways are: (1) reductive pentose phosphate cycle (Calvin cycle) in plants and cyanobacteria that perform oxygenic photosynthesis, (2) reductive citrate cycle in photosynthetic green sulfur bacteria and some chemolithoautotrophs, (3) 3-hydroxypropionate bi-cycle in photosynthetic green nonsulfur bacteria, two variants of 4-hydroxybutyrate pathways in Crenarchaeota called (4) hydroxypropionate-hydroxybutyrate cycle and (5) dicarboxylate-hydroxybutyrate cycle, and (6) reductive acetyl-CoA pathway in methanogenic bacteria.

Modules complete in this genome:
* Serine biosynthesis, glycerate-3P => serine (M00020)
* Cysteine biosynthesis, serine => cysteine (M00021)
* Citrate cycle, first carbon oxidation, oxaloacetate => 2-oxoglutarate (M00010)
* Citrate cycle, second carbon oxidation, 2-oxoglutarate => oxaloacetate (M00011)
* Glyoxylate cycle (M00012)
* PRPP biosynthesis, ribose-5P => PRPP (M00005)
* Pentose phosphate pathway, non-oxidative phase, fructose-6P => ribose-5P (M00007)
* Citrate cycle (TCA cycle, Krebs cycle) (M00009)
* Phosphate acetyltransferase-acetate kinase pathway, acetyl-CoA => acetate (M00579)
* CAM (Crassulacean acid metabolism), dark (M00168)
* Pyruvate oxidation, pyruvate => acetyl-CoA (M00307)
* Methylcitrate cycle (M00982)
